A KEGG organism pathway
Organism: Candidatus Karelsulcia muelleri TETUND (Prokaryotes > Bacteria > Bacteroidota > Karelsulcia)
Projected from a reference pathway through KEGG orthologs, so not all of it need apply to this organism.

Reaction sequence 1
Step 1: Pyruvate + Thiamin diphosphate => 2-(alpha-Hydroxyethyl)thiamine diphosphate. Pyruvate + Thiamin diphosphate <=> 2-(alpha-Hydroxyethyl)thiamine diphosphate + CO2 (R00014, EC 1.2.4.1). Catalysed by pyruvate dehydrogenase E1 component subunit alpha: acoA (SMTETUND_270); pyruvate dehydrogenase E1 component subunit beta: acoB (SMTETUND_223).
Step 2: 2-(alpha-Hydroxyethyl)thiamine diphosphate + Enzyme N6-(lipoyl)lysine <=> [Dihydrolipoyllysine-residue acetyltransferase] S-acetyldihydrolipoyllysine + Thiamin diphosphate (R03270, EC 1.2.4.1). Catalysed by pyruvate dehydrogenase E1 component subunit alpha: acoA; pyruvate dehydrogenase E1 component subunit beta: acoB.
Step 3: [Dihydrolipoyllysine-residue acetyltransferase] S-acetyldihydrolipoyllysine <=> Acetyl-CoA + Enzyme N6-(dihydrolipoyl)lysine. Acetyl-CoA + Enzyme N6-(dihydrolipoyl)lysine <=> CoA + [Dihydrolipoyllysine-residue acetyltransferase] S-acetyldihydrolipoyllysine (R02569, EC 2.3.1.12). Catalysed by pyruvate dehydrogenase E2 component (dihydrolipoyllysine-residue acetyltransferase): pdhC (SMTETUND_271).
- Alternative to steps 1-3: Pyruvate => Acetyl-CoA. Pyruvate + CoA + NAD+ <=> Acetyl-CoA + CO2 + NADH + H+ (R00209, EC 1.2.1.104). Catalysed by pyruvate dehydrogenase E1 component subunit alpha: acoA; pyruvate dehydrogenase E1 component subunit beta: acoB; dihydrolipoyl dehydrogenase: lpdA (SMTETUND_109), lpdA (SMTETUND_188); pyruvate dehydrogenase E2 component (dihydrolipoyllysine-residue acetyltransferase): pdhC.
Step 4: Enzyme N6-(dihydrolipoyl)lysine <=> Enzyme N6-(lipoyl)lysine. Enzyme N6-(dihydrolipoyl)lysine + NAD+ <=> Enzyme N6-(lipoyl)lysine + NADH + H+ (R07618, EC 1.8.1.4). Catalysed by dihydrolipoyl dehydrogenase: lpdA.

Further reactions
- D-Fructose 1,6-bisphosphate <=> Glycerone phosphate + D-Glyceraldehyde 3-phosphate (R01068, EC 4.1.2.13). Catalysed by fructose-bisphosphate aldolase, class II: fbaA (SMTETUND_224).
- D-Glyceraldehyde 3-phosphate <=> 3-Phospho-D-glyceroyl phosphate. D-Glyceraldehyde 3-phosphate + Orthophosphate + NAD+ <=> 3-Phospho-D-glyceroyl phosphate + NADH + H+ (R01061, EC 1.2.1.12). Catalysed by glyceraldehyde 3-phosphate dehydrogenase (phosphorylating): gapA (SMTETUND_273).

Name of this pathway: Glycolysis / Gluconeogenesis - Candidatus Karelsulcia muelleri TETUND
KEGG pathway smue00010
Class: Metabolism > Carbohydrate metabolism

Modules complete in this genome
- Pyruvate oxidation, pyruvate => acetyl-CoA (M00307)
